Alternate Carbon Metabolism in Actinosynnema mirum DSM 43827
Subsystem of KBase model GCF_000023245.1, a genome-scale metabolic model of Actinosynnema mirum DSM 43827. It holds 8 reactions and 11 genes.
The model file names no subsystems; reactions are grouped by the subsystem or pathway that their identifiers have in BiGG, VMH, KEGG or MetaCyc, so a group may be only a fragment of its pathway.

- H2O + LACT <=> D-Glucose + Galactose in the cytosol. Lactose galactohydrolase (EC 3.2.1.108, 3.2.1.23), encoded by AMIR_RS23055 and AMIR_RS12885 and AMIR_RS10900 and AMIR_RS09395 and AMIR_RS03095 and AMIR_RS09895 and AMIR_RS12345. KEGG R06114.
- H2O + Maltopentaose <=> D-Glucose + Maltotetraose in the cytosol. Maltodextrin glucosidase (maltopentaose), encoded by AMIR_RS15050.
- H2O + Maltohexaose <=> D-Glucose + Maltopentaose in the cytosol. Maltodextrin glucosidase (maltohexaose), encoded by AMIR_RS15050.
- H2O + Maltotetraose <=> D-Glucose + Amylotriose in the cytosol. Maltodextrin glucosidase (maltotetraose), encoded by AMIR_RS15050.
- H2O + Maltoheptaose <=> D-Glucose + Maltohexaose in the cytosol. Maltodextrin glucosidase (maltoheptaose), encoded by AMIR_RS15050.
- Maltose + Maltohexaose <=> D-Glucose + Maltoheptaose in the cytosol. Amylomaltase (maltohexaose) (EC 2.4.1.25), encoded by AMIR_RS25350.
- Acetyl-CoA + Maltose => CoA + Acetyl-maltose in the cytosol. Acetyl-CoA:maltose O-acetyltransferase (EC 2.3.1.79), encoded by AMIR_RS21200. KEGG R06251.
- H2O + Arbutin-6P <=> D-glucose-6-phosphate + Quinol in the cytosol. Arbutin 6-phosphate glucohydrolase (EC 3.2.1.86), encoded by AMIR_RS07305.

Genes: AMIR_RS15050, AMIR_RS23055, AMIR_RS12885, AMIR_RS10900, AMIR_RS09395, AMIR_RS03095, AMIR_RS09895, AMIR_RS12345, AMIR_RS21200, AMIR_RS07305, AMIR_RS25350